iCHO_K1_published (KontoravdiLab/Bilevel-strain-design): NUCLEOTIDE INTERCONVERSION
Organism: an organism or community that the file does not name
132 reactions and 108 genes.

1. adenylate cyclase, EC 4.6.1.1
   ATP(4-) → 3',5'-cyclic AMP(1-) + Diphosphate(3-)  (cytosol)
   Genes: 100764561 or 100773811 or 100770498 or 103158658 or 100768998 or 100765958 or 100768368 or 100756132 or 100751372 or 100767272 or 103162985

2. 3',5'-cyclic-nucleotide phosphodiesterase, EC 3.1.4.17, 3.1.4.53
   3',5'-cyclic AMP(1-) + H2O → AMP(2-) + proton  (cytosol)
   Genes: 100689193 or 100750420 or 100751551 or 100753277 or 100754362 or 100755939 or 100756511 or 100759696 or 100759944 or 100760222 or 100762910 or 100770327 or 100774584 or 100774886 or 100774969 or 100775064

3. adenylate kinase, EC 2.7.4.3
   AMP(2-) + ATP(4-) ⇌ 2 ADP(3-)  (cytosol)
   Genes: 100758717 or 100759346 or 100761703 or 100760489 or 100767050 or 100752880 or 100774576

4. cytidylate kinase (CMP), EC 2.7.4.14, 2.7.4.25
   ATP(4-) + CMP ⇌ ADP(3-) + CDP  (cytosol)
   Genes: 100758717 or 100752880 or 100760489 or 100767050

5. cytidylate kinase (dCMP), EC 2.7.4.13, 2.7.4.14, 2.7.4.25
   ATP(4-) + dCMP ⇌ ADP(3-) + dCDP  (cytosol)
   Genes: 100758717 or 100752880 or 100760489 or 100767050

6. nucleoside-diphosphate kinase (ATP:GDP), EC 2.7.4.6
   ATP(4-) + GDP ⇌ ADP(3-) + GTP  (cytosol)
   Genes: (100765914 and 100765627) or 100752009 or 100762945 or 100763307 or 100774762 or 100759346 or 100761703 or 100760489 or 100767050 or 100752880 or 100758717

7. nucleoside-diphosphate kinase (ATP:dIDP), EC 2.7.4.6
   ATP(4-) + dIDP; 2'-deoxyinosine-5'-diphosphate(3-) ⇌ ADP(3-) + dITP(4-)  (cytosol)
   Genes: (100765914 and 100765627) or 100752009 or 100762945 or 100763307 or 100774762 or 100759346 or 100761703 or 100760489 or 100767050 or 100752880 or 100758717

8. nucleoside-diphosphate kinase (ATP:UDP), EC 2.7.4.6
   ATP(4-) + UDP ⇌ ADP(3-) + UTP  (cytosol)
   Genes: (100765914 and 100765627) or 100752009 or 100762945 or 100763307 or 100774762 or 100759346 or 100761703 or 100760489 or 100752880

9. nucleoside-diphosphate kinase (ATP:CDP), EC 2.7.4.6
   ATP(4-) + CDP ⇌ ADP(3-) + CTP  (cytosol)
   Genes: (100765914 and 100765627) or 100752009 or 100762945 or 100763307 or 100774762 or 100759346 or 100761703 or 100760489 or 100767050 or 100752880 or 100758717

10. nucleoside-diphosphate kinase (ATP:dTDP), EC 2.7.4.6
   ATP(4-) + dTDP ⇌ ADP(3-) + dTTP  (cytosol)
   Genes: (100765914 and 100765627) or 100752009 or 100762945 or 100763307 or 100774762 or 100759346 or 100761703 or 100760489 or 100767050 or 100752880

11. Nucleoside-diphosphate kinase (ATP:dGDP), EC 2.7.4.6
   ATP(4-) + dGDP ⇌ ADP(3-) + dGTP  (cytosol)
   Genes: (100765914 and 100765627) or 100752009 or 100762945 or 100763307 or 100774762 or 100759346 or 100761703 or 100760489 or 100767050 or 100752880 or 100758717

12. Nucleoside-diphosphate kinase (ATP:dUDP), EC 2.7.4.6
   ATP(4-) + dUDP ⇌ ADP(3-) + dUTP  (cytosol)
   Genes: (100765914 and 100765627) or 100752009 or 100762945 or 100763307 or 100774762 or 100759346 or 100761703 or 100760489 or 100767050 or 100752880 or 100758717

13. nucleoside-diphosphate kinase (ATP:dCDP), EC 2.7.4.6
   ATP(4-) + dCDP ⇌ ADP(3-) + dCTP  (cytosol)
   Genes: (100765914 and 100765627) or 100752009 or 100762945 or 100763307 or 100774762 or 100759346 or 100761703 or 100760489 or 100767050 or 100752880

14. Nucleoside-diphosphate kinase (ATP:dADP), EC 2.7.4.6
   ATP(4-) + dADP ⇌ ADP(3-) + dATP  (cytosol)
   Genes: (100765914 and 100765627) or 100752009 or 100762945 or 100763307 or 100774762 or 100759346 or 100761703 or 100760489 or 100767050 or 100752880

15. nucleoside-diphosphate kinase (ATP:IDP), EC 2.7.4.6
   ATP(4-) + IDP(3-) ⇌ ADP(3-) + ITP(3-)  (cytosol)
   Genes: (100765914 and 100765627) or 100752009 or 100762945 or 100763307 or 100774762 or 100759346 or 100761703 or 100760489 or 100767050 or 100752880

16. ribonucleoside-diphosphate reductase (ADP), EC 1.17.4.1
   ADP(3-) + Reduced thioredoxin → dADP + H2O + Oxidized thioredoxin  (cytosol)
   Genes: 100761591 and (100768429 or 100752542)

17. adenylate kinase (d form)
   dAMP(2-) + dATP ⇌ 2 dADP  (cytosol)
   Genes: 100758717

18. cytidylate kinase (dCMP,dATP)
   dATP + dCMP ⇌ dADP + dCDP  (cytosol)
   Genes: 100758717

19. cytidylate kinase (CMP,dATP)
   CMP + dATP ⇌ CDP + dADP  (cytosol)
   Genes: 100758717

20. cytidylate kinase (CMP,dGTP)
   CMP + dGTP ⇌ CDP + dGDP  (cytosol)
   Genes: 100758717

21. cytidylate kinase (CMP)(GTP)
   CMP + GTP ⇌ CDP + GDP  (cytosol)
   Genes: 100758717 or 100752880 or 100761703 or 100760489 or 100767050

22. cytidylate kinase (dCMP)
   CTP + dCMP ⇌ CDP + dCDP  (cytosol)
   Genes: 100758717

23. cytidylate kinase (CMP,CTP)
   CMP + CTP ⇌ 2 CDP  (cytosol)
   Genes: 100758717

24. cytidylate kinase (CMP,UTP)
   CMP + UTP ⇌ CDP + UDP  (cytosol)
   Genes: 100758717

25. cytidylate kinase (CMP,dCTP)
   CMP + dCTP ⇌ CDP + dCDP  (cytosol)
   Genes: 100758717

26. ribonucleoside-diphosphate reductase (CDP), EC 1.17.4.1
   CDP + Reduced thioredoxin → dCDP + H2O + Oxidized thioredoxin  (cytosol)
   Genes: 100761591 and (100768429 or 100752542)

27. cytidylate kinase (dCMP,dGTP)
   dCMP + dGTP ⇌ dCDP + dGDP  (cytosol)
   Genes: 100758717

28. cytidylate kinase (dCMP,dCTP)
   dCMP + dCTP ⇌ 2 dCDP  (cytosol)
   Genes: 100758717

29. cytidylate kinase (dCMP,UTP)
   dCMP + UTP ⇌ dCDP + UDP  (cytosol)
   Genes: 100758717

30. cytidylate kinase (dCMP)(GTP)
   dCMP + GTP ⇌ dCDP + GDP  (cytosol)
   Genes: 100758717 or 100761703 or 100760489 or 100767050

31. UMP kinase (dCTP)
   dCTP + UMP(2-) ⇌ dCDP + UDP  (cytosol)
   Genes: 100758717

32. nucleoside-diphosphatase (dCDP), EC 3.6.1.12, 3.6.1.6
   dCDP + H2O → dCMP + proton + hydrogenphosphate  (cytosol)

33. UMP kinase (dGTP)
   dGTP + UMP(2-) ⇌ dGDP + UDP  (cytosol)
   Genes: 100758717

34. deoxyguanylate kinase (dGMP:ATP), EC 2.7.4.12, 2.7.4.13, 2.7.4.8
   ATP(4-) + dGMP ⇌ ADP(3-) + dGDP  (cytosol)
   Genes: 100770439

35. UMP kinase, EC 2.7.4.14, 2.7.4.22, 2.7.4.4
   ATP(4-) + UMP(2-) ⇌ ADP(3-) + UDP  (cytosol)
   Genes: 100758717

36. dTMP kinase, EC 2.7.4.12, 2.7.4.13, 2.7.4.9
   ATP(4-) + dTMP ⇌ ADP(3-) + dTDP  (cytosol)
   Genes: 100755252

37. guanylate kinase (GMP:ATP), EC 2.7.4.8
   ATP(4-) + GMP(3-) ⇌ ADP(3-) + GDP  (cytosol)
   Genes: 100770439

38. thioredoxin reductase (NADPH), EC 1.6.4.5, 1.8.1.9
   proton + NADPH(-4) + Oxidized thioredoxin → NADP(-3) + Reduced thioredoxin  (cytosol)
   Genes: 100771594

39. ribonucleoside-diphosphate reductase (GDP), EC 1.17.4.1
   GDP + Reduced thioredoxin → dGDP + H2O + Oxidized thioredoxin  (cytosol)
   Genes: 100761591 and (100768429 or 100752542)

40. ribonucleoside-diphosphate reductase (UDP), EC 1.17.4.1
   Reduced thioredoxin + UDP → dUDP + H2O + Oxidized thioredoxin  (cytosol)
   Genes: 100761591 and (100768429 or 100752542)

41. nucleoside-diphosphatase (dUDP), EC 3.6.1.23
   dUDP + H2O → dUMP + proton + hydrogenphosphate  (cytosol)

42. thymidylate synthase, EC 2.1.1.45
   dUMP + 5,10-Methylenetetrahydrofolate → 7,8-Dihydrofolate + dTMP  (cytosol)
   Genes: 100754276

43. dUTP:cytidine 5-phosphotransferase Pyrimidine metabolism EC:2.7.1.48
   Cytidine + dUTP ⇌ CMP + dUDP + proton  (cytosol)

44. dUTP:uridine 5-phosphotransferase Pyrimidine metabolism EC:2.7.1.48
   dUTP + Uridine ⇌ dUDP + proton + UMP(2-)  (cytosol)

45. UMP kinase (CTP)
   CTP + UMP(2-) ⇌ CDP + UDP  (cytosol)
   Genes: 100758717

46. UMP kinase (UTP)
   UMP(2-) + UTP ⇌ 2 UDP  (cytosol)
   Genes: 100758717

47. UMP kinase (GTP)
   GTP + UMP(2-) ⇌ GDP + UDP  (cytosol)
   Genes: 100758717

48. UMP kinase (dATP)
   dATP + UMP(2-) ⇌ dADP + UDP  (cytosol)
   Genes: 100758717

49. Adenosine monophosphate deaminase, EC 3.5.4.17, 3.5.4.6
   AMP(2-) + H2O + proton → IMP + Ammonium  (cytosol)
   Genes: 100774910 or 100757901 or 100758386

50. adenylosuccinate synthase, EC 6.3.4.4
   L-aspartate(1-) + GTP + IMP → N6-(1,2-Dicarboxyethyl)-AMP + GDP + 2 proton + hydrogenphosphate  (cytosol)
   Genes: 100767083 or 100751825

51. adenylosuccinate lyase
   N6-(1,2-Dicarboxyethyl)-AMP → AMP(2-) + Fumarate  (cytosol)
   Genes: 100689060

52. 5'-nucleotidase (AMP), EC 3.1.3.5
   AMP(2-) + H2O → adenosine + hydrogenphosphate  (cytosol)
   Genes: 100757075 or 100765193 or 100755966 or 100772070

53. adenosine kinase, EC 2.7.1.20, 2.7.1.74
   adenosine + ATP(4-) → ADP(3-) + AMP(2-) + proton  (cytosol)
   Genes: 100736551

54. purine-nucleoside phosphorylase (Adenosine), EC 2.4.2.1
   adenosine + hydrogenphosphate ⇌ adenine + alpha-D-Ribose 1-phosphate  (cytosol)
   Genes: 100757729

55. purine-nucleoside phosphorylase (Xanthosine), EC 2.4.2.-, 2.4.2.1
   hydrogenphosphate + xanthosine ⇌ alpha-D-Ribose 1-phosphate + Xanthine  (cytosol)
   Genes: 100757729

56. IMP dehydrogenase, EC 1.1.1.205
   H2O + IMP + NAD(1-) → proton + NADH(2-) + Xanthosine 5'-phosphate  (cytosol)
   Genes: 100760550 or 100689398

57. GMP synthase, EC 6.3.5.2
   ATP(4-) + L-glutamine + H2O + Xanthosine 5'-phosphate → AMP(2-) + L-glutamate(1-) + GMP(3-) + 2 proton + Diphosphate(3-)  (cytosol)
   Genes: 100756126

58. 5'-nucleotidase (GMP), EC 3.1.3.5
   GMP(3-) + H2O → Guanosine + hydrogenphosphate  (cytosol)
   Genes: 100757075 or 100765193

59. Guanosine aminohydrolase EC:3.5.4.15
   Guanosine + H2O + proton → Ammonium + xanthosine  (cytosol)

60. GMP reductase, EC 1.7.1.7
   GMP(3-) + 2 proton + NADPH(-4) → IMP + NADP(-3) + Ammonium  (cytosol)
   Genes: 100758075 or 100765304

61. 5'-nucleotidase (XMP), EC 3.1.3.5
   H2O + Xanthosine 5'-phosphate → hydrogenphosphate + xanthosine  (cytosol)
   Genes: 100765193

62. ADPribose diphosphatase, EC 3.6.1.13
   ADPribose + H2O → AMP(2-) + 2 proton + alpha-D-Ribose 5-phosphate  (cytosol)
   Genes: 100772118 or 100767531

63. ATP diphosphohydrolase, EC 3.6.1.5
   ATP(4-) + 2 H2O → AMP(2-) + 2 proton + 2 hydrogenphosphate  (extracellular space)
   Genes: 100772668 or 100771642 or 100751454 or 100762593 or 100765414

64. ATP diphosphohydrolase, EC 3.1.3, 3.1.3.2, 3.6.1.15
   ADP(3-) + H2O → AMP(2-) + proton + hydrogenphosphate  (extracellular space)
   Genes: 100772668 or 100771642 or 100751454 or 100762593 or 100765414

65. ATPcytidine 5-phosphotransferase, EC 2.7.1.213, 2.7.1.48
   ATP(4-) + Cytidine → ADP(3-) + CMP + proton  (cytosol)
   Genes: 100754740 or 100760992

66. cytidylate kinase (CMP),nuclear, EC 2.7.4.14, 2.7.4.25
   ATP(4-) + CMP ⇌ ADP(3-) + CDP  (nucleus)
   Genes: 100758717 or 100752880 or 100768838 or 100767050

67. cytidylate kinase (dCMP),nuclear, EC 2.7.4.13, 2.7.4.14, 2.7.4.25
   ATP(4-) + dCMP ⇌ ADP(3-) + dCDP  (nucleus)
   Genes: 100758717 or 100752880 or 100768838 or 100767050

68. UMP kinase, nuclear, EC 2.7.4.14, 2.7.4.22, 2.7.4.4
   ATP(4-) + UMP(2-) ⇌ ADP(3-) + UDP  (nucleus)
   Genes: 100758717

69. Deoxycytidine kinase, nuclear (ATP), EC 2.7.1.145, 2.7.1.213, 2.7.1.74
   ATP(4-) + 2'-deoxycytidine ⇌ ADP(3-) + dCMP + proton  (nucleus)
   Genes: 100751299

70. nucleoside-diphosphate kinase (ATP:dIDP), nuclear, EC 2.7.4.6
   ATP(4-) + dIDP; 2'-deoxyinosine-5'-diphosphate(3-) ⇌ ADP(3-) + dITP(4-)  (nucleus)
   Genes: 100765914 and 100765627

71. nucleoside-diphosphate kinase (ATP:GDP), nuclear, EC 2.7.4.6
   ATP(4-) + GDP ⇌ ADP(3-) + GTP  (nucleus)
   Genes: 100765914 and 100765627

72. nucleoside-diphosphate kinase (ATP:UDP), nuclear, EC 2.7.4.6
   ATP(4-) + UDP ⇌ ADP(3-) + UTP  (nucleus)
   Genes: 100765914 and 100765627

73. nucleoside-diphosphate kinase (ATP:CDP),nuclear, EC 2.7.4.6
   ATP(4-) + CDP ⇌ ADP(3-) + CTP  (nucleus)
   Genes: 100765914 and 100765627

74. nucleoside-diphosphate kinase (ATP:dTDP), nuclear, EC 2.7.4.6
   ATP(4-) + dTDP ⇌ ADP(3-) + dTTP  (nucleus)
   Genes: 100765914 and 100765627

75. nucleoside-diphosphate kinase (ATP:dGDP), nuclear, EC 2.7.4.6
   ATP(4-) + dGDP ⇌ ADP(3-) + dGTP  (nucleus)
   Genes: 100765914 and 100765627

76. nucleoside-diphosphate kinase (ATP:dUDP), nuclear, EC 2.7.4.6
   ATP(4-) + dUDP ⇌ ADP(3-) + dUTP  (nucleus)
   Genes: 100765914 and 100765627

77. nucleoside-diphosphate kinase (ATP:dCDP), nuclear, EC 2.7.4.6
   ATP(4-) + dCDP ⇌ ADP(3-) + dCTP  (nucleus)
   Genes: 100765914 and 100765627

78. nucleoside-diphosphate kinase (ATP:dADP), nuclear, EC 2.7.4.6
   ATP(4-) + dADP ⇌ ADP(3-) + dATP  (nucleus)
   Genes: 100765914 and 100765627

79. nucleoside-diphosphate kinase (ATP:IDP), nuclear, EC 2.7.4.6
   ATP(4-) + IDP(3-) ⇌ ADP(3-) + ITP(3-)  (nucleus)
   Genes: 100765914 and 100765627

80. cytidylate kinase (dCMP,dATP),nuclear
   dATP + dCMP ⇌ dADP + dCDP  (nucleus)
   Genes: 100758717

81. cytidylate kinase (CMP,dATP),nuclear
   CMP + dATP ⇌ CDP + dADP  (nucleus)
   Genes: 100758717

82. cytidylate kinase (CMP,dGTP),nuclear
   CMP + dGTP ⇌ CDP + dGDP  (nucleus)
   Genes: 100758717

83. cytidylate kinase (dCMP,CTP),nuclear
   CTP + dCMP ⇌ CDP + dCDP  (nucleus)
   Genes: 100758717

84. cytidylate kinase (CMP),nuclear
   CMP + GTP ⇌ CDP + GDP  (nucleus)
   Genes: 100758717 or 100752880 or 100761703 or 100767050

85. cytidylate kinase (CMP,CTP),nuclear
   CMP + CTP ⇌ 2 CDP  (nucleus)
   Genes: 100758717

86. cytidylate kinase (CMP,UTP),nuclear
   CMP + UTP ⇌ CDP + UDP  (nucleus)
   Genes: 100758717

87. cytidylate kinase (CMP,dCTP),nuclear
   CMP + dCTP ⇌ CDP + dCDP  (nucleus)
   Genes: 100758717

88. UMP kinase (CTP),nuclear
   CTP + UMP(2-) ⇌ CDP + UDP  (nucleus)
   Genes: 100758717

89. cytidylate kinase (dCMP,dGTP),nuclear
   dCMP + dGTP ⇌ dCDP + dGDP  (nucleus)
   Genes: 100758717

90. cytidylate kinase (dCMP,dCTP),nuclear
   dCMP + dCTP ⇌ 2 dCDP  (nucleus)
   Genes: 100758717

91. cytidylate kinase (dCMP,CTP),nuclear
   dCMP + UTP ⇌ dCDP + UDP  (nucleus)
   Genes: 100758717

92. cytidylate kinase (dCMP,GTP),nuclear
   dCMP + GTP ⇌ dCDP + GDP  (nucleus)
   Genes: 100758717 or 100761703 or 100767050

93. UMP kinase (dCTP),nuclear
   dCTP + UMP(2-) ⇌ dCDP + UDP  (nucleus)
   Genes: 100758717

94. UMP kinase (dGTP),nuclear
   dGTP + UMP(2-) ⇌ dGDP + UDP  (nucleus)
   Genes: 100758717

95. UMP kinase (dATP),nuclear
   dATP + UMP(2-) ⇌ dADP + UDP  (nucleus)
   Genes: 100758717

96. dUTP diphosphatase, nuclear, EC 3.6.1.-, 3.6.1.23, 3.6.1.9
   dUTP + H2O → dUMP + proton + Diphosphate(3-)  (nucleus)
   Genes: 100761578

97. UMP kinase (UTP),nuclear
   UMP(2-) + UTP ⇌ 2 UDP  (nucleus)
   Genes: 100758717

98. Deoxycytidine kinase, nuclear (UTP), EC 2.7.1.74
   2'-deoxycytidine + UTP ⇌ dCMP + proton + UDP  (nucleus)
   Genes: 100751299

99. deoxyuridine kinase (ATP:Deoxyuridine), EC 2.7.1.145, 2.7.1.21
   ATP(4-) + Deoxyuridine → ADP(3-) + dUMP + proton  (cytosol)
   Genes: 100689285 or 100766785

100. guanylate cyclase, EC 4.6.1.1, 4.6.1.2
   GTP → 3',5'-cyclic GMP(1-) + Diphosphate(3-)  (cytosol)
   Genes: 100750501 or 100752423 or 100754759 or 100755503 or 100757969 or 100772356 or 100774587 or ((100769238 or 100768699) and (100772822 or 100752832))

101. 3',5'-cyclic-nucleotide phosphodiesterase, EC 3.1.4.17, 3.1.4.35
   3',5'-cyclic GMP(1-) + H2O → GMP(3-) + proton  (cytosol)
   Genes: 100689193 or 100750420 or 100751551 or 100755315 or 100756511 or 100765436 or 100762910 or 100774584 or 100774969 or 100775064 or (((100766007 and 100762641) or 100752813) and 100764811 and 100762580)

102. nucleoside-diphosphatase (IDP), extracellular, EC 3.6.1.5, 3.6.1.6, 3.6.1.64
   H2O + IDP(3-) → proton + IMP + hydrogenphosphate  (extracellular space)
   Genes: 100767250

103. nucleoside-diphosphatase (GDP), extracellular, EC 3.6.1.42, 3.6.1.5, 3.6.1.6
   GDP + H2O → GMP(3-) + proton + hydrogenphosphate  (extracellular space)
   Genes: 100767250

104. nucleoside-diphosphatase (UDP), extracellular, EC 3.1.3.2, 3.6.1.5, 3.6.1.6
   H2O + UDP → proton + hydrogenphosphate + UMP(2-)  (extracellular space)
   Genes: 100767250

105. 5'-nucleotidase (UMP), extracellular, EC 3.1.3.5
   H2O + UMP(2-) → hydrogenphosphate + Uridine  (extracellular space)

106. nucleoside-diphosphatase (UTP), extracellular, EC 3.1.3.2, 3.6.1.15, 3.6.1.39
   H2O + UTP → proton + hydrogenphosphate + UDP  (extracellular space)
   Genes: 100767250

107. 5'-nucleotidase (CMP), extracellular, EC 3.1.3.5, 3.1.3.91
   CMP + H2O → Cytidine + hydrogenphosphate  (extracellular space)

108. nucleoside-triphosphatase (GTP), EC 3.6.1.15, 3.6.1.5, 3.6.5.1
   GTP + H2O → GDP + proton + hydrogenphosphate  (extracellular space)
   Genes: 100767250 or 100763065

109. sulfate adenylyltransferase, EC 2.7.7.4
   ATP(4-) + proton + sulfate → 5'-adenylyl sulfate(2-) + Diphosphate(3-)  (cytosol)
   Genes: 100762413 or 100764888

110. adenylyl-sulfate kinase, EC 2.7.1.25
   5'-adenylyl sulfate(2-) + ATP(4-) → ADP(3-) + proton + 3'-Phosphoadenosine 5'-phosphosulfate; (2R,3S,4R,5R)-5-(6-amino-9H-purin-9-yl)-4-hydroxy-2-({[(sulfonatooxy)phosphinato]oxy}methyl)oxolan-3-yl phosphate  (cytosol)
   Genes: 100762413 or 100764888

111. 3',5'-bisphosphate nucleotidase (paps), EC 3.1.3.7
   H2O + 3'-Phosphoadenosine 5'-phosphosulfate; (2R,3S,4R,5R)-5-(6-amino-9H-purin-9-yl)-4-hydroxy-2-({[(sulfonatooxy)phosphinato]oxy}methyl)oxolan-3-yl phosphate → 5'-adenylyl sulfate(2-) + hydrogenphosphate  (cytosol)
   Genes: 100774047

112. thymidine kinase (ATP:thymidine), EC 2.7.1.145, 2.7.1.21
   ATP(4-) + Thymidine → ADP(3-) + dTMP + proton  (cytosol)
   Genes: 100689285 or 100766785

113. UMP kinase (GTP),nuclear
   GTP + UMP(2-) ⇌ GDP + UDP  (nucleus)
   Genes: 100758717

114. 3',5'-bisphosphate nucleotidase, EC 3.1.3.7, 3.1.3.97
   H2O + adenosine 3',5'-bismonophosphate(4-) → AMP(2-) + hydrogenphosphate  (cytosol)
   Genes: 100774047

115. Deoxyadenosine deaminase, extracellular, EC 3.5.4.4
   2-deoxyadenosine + H2O + proton → Deoxyinosine + Ammonium  (extracellular space)
   Genes: 100756254

116. deoxyguanosine kinase, EC 2.7.1.113, 2.7.1.145, 2.7.1.74
   ATP(4-) + Deoxyguanosine → ADP(3-) + dGMP + proton  (mitochondria)
   Genes: 100769222

117. adenylate kinase, mitochondrial, EC 2.7.4.3
   AMP(2-) + ATP(4-) ⇌ 2 ADP(3-)  (mitochondria)
   Genes: 100756723 or 100760312 or 100774512 or 100755987

118. adentylate kinase (GTP), EC 2.7.4.10, 2.7.4.4
   AMP(2-) + GTP ⇌ ADP(3-) + GDP  (mitochondria)
   Genes: 100760312

119. deoxyguanylate kinase (dGMP:dATP) (mitochondrial)
   dATP + dGMP ⇌ dADP + dGDP  (mitochondria)

120. deoxyuridine kinase (ATP:Deoxyuridine), mitochondrial, EC 2.7.1.145, 2.7.1.21
   ATP(4-) + Deoxyuridine → ADP(3-) + dUMP + proton  (mitochondria)
   Genes: 100766785

121. dUTP diphosphatase, EC 3.6.1.-, 3.6.1.23, 3.6.1.9
   dUTP + H2O → dUMP + proton + Diphosphate(3-)  (mitochondria)
   Genes: 100761578

122. nucleoside-diphosphatase (UDP), Golgi apparatus, EC 3.1.3.2, 3.6.1.5, 3.6.1.6
   H2O + UDP → proton + hydrogenphosphate + UMP(2-)  (golgi apparatus)
   Genes: 100771637

123. thymidine kinase (ATP:thymidine), EC 2.7.1.145, 2.7.1.21
   ATP(4-) + Thymidine → ADP(3-) + dTMP + proton  (mitochondria)
   Genes: 100766785

124. adenosine kinase, mitochondrial, EC 2.7.1.20, 2.7.1.74
   adenosine + ATP(4-) → ADP(3-) + AMP(2-) + proton  (mitochondria)

125. cytidine kinase (ATP), mitochondrial, EC 2.7.1.213, 2.7.1.48
   ATP(4-) + Cytidine → ADP(3-) + CMP + proton  (mitochondria)

126. nucleoside-diphosphatase (UDP), endoplasmic reticulum, EC 3.1.3.2, 3.6.1.5, 3.6.1.6
   H2O + UDP → proton + hydrogenphosphate + UMP(2-)  (endoplasmic reticulum)

127. Xanthine:NAD+ oxidoreductase Purine metabolism EC:1.17.1.4
   H2O + hypoxanthine + NAD(1-) → proton + NADH(2-) + Xanthine  (cytosol)

128. Deoxyadenosine deaminase, EC 3.5.4.4
   2-deoxyadenosine + H2O + proton → Deoxyinosine + Ammonium  (cytosol)
   Genes: 100756254

129. deoxyadenosine kinase, EC 2.7.1.145, 2.7.1.74, 2.7.1.76
   ATP(4-) + 2-deoxyadenosine → ADP(3-) + dAMP(2-) + proton  (cytosol)
   Genes: 100736551

130. 5'-nucleotidase (dAMP), EC 3.1.3.5, 3.1.3.89
   dAMP(2-) + H2O → 2-deoxyadenosine + hydrogenphosphate  (cytosol)
   Genes: 100757075 or 100765193

131. 5'-nucleotidase (dGMP), EC 3.1.3.5, 3.1.3.89
   dGMP + H2O → Deoxyguanosine + hydrogenphosphate  (cytosol)
   Genes: 100757075 or 100765193

132. ATP:deoxyguanosine 5-phosphotransferase Purine metabolism EC:2.7.1.113
   ATP(4-) + Deoxyguanosine → ADP(3-) + dGMP + proton  (cytosol)

Genes: 100758717, 100759346, 100761703, 100760489, 100767050, 100752880, 100774576, 100756723, 100760312, 100774512, 100755987, 100764561, 100773811, 100770498, 103158658, 100768998, 100765958, 100768368, 100756132, 100751372, 100767272, 103162985, 100772118, 100767531, 100762413, 100764888, 100767083, 100751825, 100774910, 100757901, 100758386, 100772668, 100771642, 100751454, 100762593, 100765414, 100754740, 100760992, 100768838, 100756254, 100736551, 100689285, 100766785, 100756126, 100750501, 100752423, 100754759, 100755503, 100757969, 100772356, 100774587, 100769238, 100768699, 100772822, 100752832, 100767250, 100765914, 100765627, 100752009, 100762945, 100763307, 100774762, 100757075, 100765193, 100755966, 100772070, 100763065, 100689193, 100750420, 100751551, 100753277, 100754362, 100755939, 100756511, 100759696, 100759944, 100760222, 100762910, 100770327, 100774584, 100774886, 100774969, 100775064, 100755315, 100765436, 100766007, 100762641, 100752813, 100764811, 100762580, 100761591, 100768429, 100752542, 100689060, 100774047, 100751299, 100770439, 100769222, 100755252, 100761578, 100758075, 100765304, 100760550, 100689398, 100771637, 100757729, 100754276, 100771594